Achromobacter xylosoxidans GCF_001654705.1 (cristalzucsd/Achromobacter_xylosoxidans): Glycerophospholipid metabolism (part 1 of 2)
Organism: Achromobacter xylosoxidans
159 reactions and 32 genes.
The model file names no subsystems; reactions are grouped by the subsystem or pathway that their identifiers have in BiGG, VMH, KEGG or MetaCyc, so a group may be only a fragment of its pathway.

reaction | equation | compartment | EC | gene rule | PMID
LPLIPAL2E180: Lysophospholipase L2 (2-acylglycerophosphoethanolamine, n-C18:0) | H2O + 2-Acyl-sn-glycero-3-phosphoethanolamine (n-C18:0) → H+ + Octadecanoate (n-C18:0) + Sn-Glycero-3-phosphoethanolamine | cytoplasm | 3.1.1.5 | G_WP_175143723__46__1 | -
GPDDA2: Glycerophosphodiester phosphodiesterase (Glycerophosphoethanolamine) | Sn-Glycero-3-phosphoethanolamine + H2O → H+ + Glycerol 3-phosphate + Ethanolamine | cytoplasm | 3.1.4.46, 3.1.4.2 | G_WP_006388171__46__1 | -
PGSA180: Phosphatidylglycerol synthase (n-C18:0) | Glycerol 3-phosphate + CDP-1,2-dioctadecanoylglycerol → H+ + CMP + Phosphatidylglycerophosphate (dioctadecanoyl, n-C18:0) | cytoplasm | 2.7.8.5 | G_WP_006390551__46__1 | -
PGPP180: Phosphatidylglycerol phosphate phosphatase (n-C18:0) | H2O + Phosphatidylglycerophosphate (dioctadecanoyl, n-C18:0) → Phosphate + Phosphatidylglycerol (dioctadecanoyl, n-C18:0) | cytoplasm | 3.1.3.27 | G_WP_064525815__46__1 | -
G3PAT141: Glycerol-3-phosphate acyltransferase (C14:1) | Glycerol 3-phosphate + Cis-tetradec-7-enoyl-[acyl-carrier protein] (n-C14:1) → 1-tetradec-7-enoyl-sn-glycerol 3-phosphate + Acyl carrier protein | cytoplasm | 2.3.1.15 | acpP | -
AGPAT141: 1-tetradec-7-enoyl-sn-glycerol 3-phosphate O-acyltransferase (n-C14:1) | Cis-tetradec-7-enoyl-[acyl-carrier protein] (n-C14:1) + 1-tetradec-7-enoyl-sn-glycerol 3-phosphate → 1,2-ditetradec-7-enoyl-sn-glycerol 3-phosphate + Acyl carrier protein | cytoplasm | 2.3.1.51 | G_WP_054503405__46__1 or G_WP_049071494__46__1 | -
DASYN141: CDP-diacylglycerol synthetase (n-C14:1) | H+ + 1,2-ditetradec-7-enoyl-sn-glycerol 3-phosphate + CTP → CDP-1,2-ditetradec-7-enoylglycerol + Diphosphate | cytoplasm | 2.7.7.41 | G_WP_064524467__46__1 | -
PGSA141: Phosphatidylglycerol synthase (n-C14:1) | Glycerol 3-phosphate + CDP-1,2-ditetradec-7-enoylglycerol → Phosphatidylglycerophosphate (ditetradec-7-enoyl, n-C14:1) + H+ + CMP | cytoplasm | - | G_WP_049077151__46__1 | -
PGPP141: Phosphatidylglycerol phosphate phosphatase (n-C14:1) | Phosphatidylglycerophosphate (ditetradec-7-enoyl, n-C14:1) + H2O → Phosphate + Phosphatidylglycerol (ditetradec-7-enoyl, n-C14:1) | cytoplasm | - | G_WP_064525815__46__1 | -
PSSA141: Phosphatidylserine syntase (n-C14:1) | L-Serine + CDP-1,2-ditetradec-7-enoylglycerol → H+ + CMP + Phosphatidylserine (ditetradec-7-enoyl, n-C14:1) | cytoplasm | - | pssA | -
PSD141: Phosphatidylserine decarboxylase (n-C14:1) | H+ + Phosphatidylserine (ditetradec-7-enoyl, n-C14:1) → Phosphatidylethanolamine (ditetradec-7-enoyl, n-C14:1) + CO2 | cytoplasm | - | G_WP_054502583__46__1 | -
G3PAT181: Glycerol-3-phosphate acyltransferase (C18:1) | Glycerol 3-phosphate + Cis-octadec-11-enoyl-[acyl-carrier protein] (n-C18:1) → 1-octadec-11-enoyl-sn-glycerol 3-phosphate + Acyl carrier protein | cytoplasm | 2.3.1.15 | acpP | -
AGPAT181: 1-octadec-7-enoyl-sn-glycerol 3-phosphate O-acyltransferase (n-C18:1) | 1-octadec-11-enoyl-sn-glycerol 3-phosphate + Cis-octadec-11-enoyl-[acyl-carrier protein] (n-C18:1) → 1,2-dioctadec-11-enoyl-sn-glycerol 3-phosphate + Acyl carrier protein | cytoplasm | 2.3.1.51 | G_WP_054503405__46__1 or G_WP_049071494__46__1 | -
DASYN181: CDP-diacylglycerol synthetase (n-C18:1) | H+ + 1,2-dioctadec-11-enoyl-sn-glycerol 3-phosphate + CTP → Diphosphate + CDP-1,2-dioctadec-11-enoylglycerol | cytoplasm | 2.7.7.41 | G_WP_064524467__46__1 | -
PGSA181: Phosphatidylglycerol synthase (n-C18:1) | Glycerol 3-phosphate + CDP-1,2-dioctadec-11-enoylglycerol → H+ + CMP + Phosphatidylglycerophosphate (dioctadec-11-enoyl, n-C18:1) | cytoplasm | 2.7.8.5 | G_WP_006390551__46__1 | -
PGPP181: Phosphatidylglycerol phosphate phosphatase (n-C18:1) | H2O + Phosphatidylglycerophosphate (dioctadec-11-enoyl, n-C18:1) → Phosphate + Phosphatidylglycerol (dioctadec-11-enoyl, n-C18:1) | cytoplasm | 3.1.3.27 | G_WP_064525815__46__1 | -
CFAS180G: Cyclopropane fatty acid synthase (Phosphatidylglycerol, n-C18:0) | 2 S-Adenosyl-L-methionine + Phosphatidylglycerol (dioctadec-11-enoyl, n-C18:1) → 2 H+ + 2 S-Adenosyl-L-homocysteine + Cyclopropane phosphatidylglycerol (dioctadec-11,12-cyclo-anoyl, n-C18:0 cyclo) | cytoplasm | 2.1.1.79 | G_WP_054502210__46__1 or G_WP_155755469__46__1 or G_WP_064525765__46__1 | -
PSSA181: Phosphatidylserine syntase (n-C18:1) | L-Serine + CDP-1,2-dioctadec-11-enoylglycerol → H+ + Phosphatidylserine (dioctadec-11-enoyl, n-C18:1) + CMP | cytoplasm | 2.7.8.8 | pssA | -
PSD181: Phosphatidylserine decarboxylase (n-C18:1) | H+ + Phosphatidylserine (dioctadec-11-enoyl, n-C18:1) → Phosphatidylethanolamine (dioctadec-11-enoyl, n-C18:1) + CO2 | cytoplasm | 4.1.1.65 | G_WP_054502583__46__1 | -
CFAS180E: Cyclopropane fatty acid synthase (Phosphatidylethanolamine, n-C18:0) | 2 S-Adenosyl-L-methionine + Phosphatidylethanolamine (dioctadec-11-enoyl, n-C18:1) → 2 H+ + 2 S-Adenosyl-L-homocysteine + Cyclopropane phosphatidylethanolamine (dioctadec-11,12-cyclo-anoyl, n-C18:0 cyclo) | cytoplasm | 2.1.1.79 | G_WP_054502210__46__1 or G_WP_155755469__46__1 or G_WP_064525765__46__1 | -
G3PAT160: Glycerol-3-phosphate acyltransferase (C16:0) | Glycerol 3-phosphate + Palmitoyl-ACP (n-C16:0ACP) → 1-hexadecanoyl-sn-glycerol 3-phosphate + Acyl carrier protein | cytoplasm | 2.3.1.15 | acpP | -
AGPAT160: 1-hexadecanoyl-sn-glycerol 3-phosphate O-acyltransferase (n-C16:0) | 1-hexadecanoyl-sn-glycerol 3-phosphate + Palmitoyl-ACP (n-C16:0ACP) → 1,2-dihexadecanoyl-sn-glycerol 3-phosphate + Acyl carrier protein | cytoplasm | 2.3.1.51 | G_WP_054503405__46__1 or G_WP_049071494__46__1 | -
DASYN160: CDP-diacylglycerol synthetase (n-C16:0) | 1,2-dihexadecanoyl-sn-glycerol 3-phosphate + H+ + CTP → Diphosphate + CDP-1,2-dihexadecanoylglycerol | cytoplasm | 2.7.7.41 | G_WP_064524467__46__1 | -
PGSA160: Phosphatidylglycerol synthase (n-C16:0) | Glycerol 3-phosphate + CDP-1,2-dihexadecanoylglycerol → H+ + Phosphatidylglycerophosphate (dihexadecanoyl, n-C16:0) + CMP | cytoplasm | 2.7.8.5 | G_WP_006390551__46__1 | -
PGPP160: Phosphatidylglycerol phosphate phosphatase (n-C16:0) | Phosphatidylglycerophosphate (dihexadecanoyl, n-C16:0) + H2O → Phosphate + Phosphatidylglycerol (dihexadecanoyl, n-C16:0) | cytoplasm | 3.1.3.27 | G_WP_064525815__46__1 | -
PSSA160: Phosphatidylserine syntase (n-C16:0) | L-Serine + CDP-1,2-dihexadecanoylglycerol → H+ + Phosphatidylserine (dihexadecanoyl, n-C16:0) + CMP | cytoplasm | 2.7.8.8 | pssA | -
PSD160: Phosphatidylserine decarboxylase (n-C16:0) | H+ + Phosphatidylserine (dihexadecanoyl, n-C16:0) → Phosphatidylethanolamine (dihexadecanoyl, n-C16:0) + CO2 | cytoplasm | 4.1.1.65 | G_WP_054502583__46__1 | -
G3PAT161: Glycerol-3-phosphate acyltransferase (C16:1) | Glycerol 3-phosphate + Cis-hexadec-9-enoyl-[acyl-carrier protein] (n-C16:1) → 1-hexadec-9-enoyl-sn-glycerol 3-phosphate + Acyl carrier protein | cytoplasm | 2.3.1.15 | acpP | -
AGPAT161: 1-hexadec-7-enoyl-sn-glycerol 3-phosphate O-acyltransferase (n-C16:1) | Cis-hexadec-9-enoyl-[acyl-carrier protein] (n-C16:1) + 1-hexadec-9-enoyl-sn-glycerol 3-phosphate → 1,2-dihexadec-9-enoyl-sn-glycerol 3-phosphate + Acyl carrier protein | cytoplasm | 2.3.1.51 | G_WP_054503405__46__1 or G_WP_049071494__46__1 | -
DASYN161: CDP-diacylglycerol synthetase (n-C16:1) | H+ + CTP + 1,2-dihexadec-9-enoyl-sn-glycerol 3-phosphate → CDP-1,2-dihexadec-9-enoylglycerol + Diphosphate | cytoplasm | 2.7.7.41 | G_WP_064524467__46__1 | -
PSSA161: Phosphatidylserine syntase (n-C16:1) | CDP-1,2-dihexadec-9-enoylglycerol + L-Serine → H+ + Phosphatidylserine (dihexadec-9-enoyl, n-C16:1) + CMP | cytoplasm | 2.7.8.8 | pssA | -
PSD161: Phosphatidylserine decarboxylase (n-C16:1) | H+ + Phosphatidylserine (dihexadec-9-enoyl, n-C16:1) → Phosphatidylethanolamine (dihexadec-9enoyl, n-C16:1) + CO2 | cytoplasm | 4.1.1.65 | G_WP_054502583__46__1 | -
CFAS160E: Cyclopropane fatty acid synthase (Phosphatidylethanolamine, n-C16:0) | 2 S-Adenosyl-L-methionine + Phosphatidylethanolamine (dihexadec-9enoyl, n-C16:1) → 2 H+ + Cyclopropane phosphatidylethanolamine (dihexadec-9,10-cyclo-anoyl, n-C16:0 cyclo) + 2 S-Adenosyl-L-homocysteine | cytoplasm | 2.1.1.79 | G_WP_054502210__46__1 or G_WP_155755469__46__1 or G_WP_064525765__46__1 | -
PGSA161: Phosphatidylglycerol synthase (n-C16:1) | CDP-1,2-dihexadec-9-enoylglycerol + Glycerol 3-phosphate → H+ + Phosphatidylglycerophosphate (dihexadec-9-enoyl, n-C16:1) + CMP | cytoplasm | 2.7.8.5 | G_WP_006390551__46__1 | -
PGPP161: Phosphatidylglycerol phosphate phosphatase (n-C16:1) | Phosphatidylglycerophosphate (dihexadec-9-enoyl, n-C16:1) + H2O → Phosphatidylglycerol (dihexadec-9-enoyl, n-C16:1) + Phosphate | cytoplasm | 3.1.3.27 | G_WP_064525815__46__1 | -
CFAS160G: Cyclopropane fatty acid synthase (Phosphatidylglycerol, n-C16:0) | Phosphatidylglycerol (dihexadec-9-enoyl, n-C16:1) + 2 S-Adenosyl-L-methionine → 2 H+ + 2 S-Adenosyl-L-homocysteine + Cyclopropane phosphatidylglycerol (dihexadec-9,10-cyclo-anoyl, n-C16:0 cyclo) | cytoplasm | 2.1.1.79 | G_WP_054502210__46__1 or G_WP_155755469__46__1 or G_WP_064525765__46__1 | -
PGSA140: Phosphatidylglycerol synthase (n-C14:0) | Glycerol 3-phosphate + CDP-1,2-ditetradecanoylglycerol → H+ + Phosphatidylglycerophosphate (ditetradecanoyl, n-C14:0) + CMP | cytoplasm | - | G_WP_006390551__46__1 | -
PGPP140: Phosphatidylglycerol phosphate phosphatase (n-C14:0) | Phosphatidylglycerophosphate (ditetradecanoyl, n-C14:0) + H2O → Phosphate + Phosphatidylglycerol (ditetradecanoyl, n-C14:0) | cytoplasm | - | G_WP_064525815__46__1 | -
G3PAT120: Glycerol-3-phosphate acyltransferase (C12:0) | Glycerol 3-phosphate + Dodecanoyl-ACP (n-C12:0ACP) → 1-dodecanoyl-sn-glycerol 3-phosphate + Acyl carrier protein | cytoplasm | 2.3.1.15 | acpP | -
AGPAT120: 1-tetradecanoyl-sn-glycerol 3-phosphate O-acyltransferase (n-C12:0) | Dodecanoyl-ACP (n-C12:0ACP) + 1-dodecanoyl-sn-glycerol 3-phosphate → 1,2-didodecanoyl-sn-glycerol 3-phosphate + Acyl carrier protein | cytoplasm | 2.3.1.51 | G_WP_054503405__46__1 or G_WP_049071494__46__1 | -
DASYN120: CDP-diacylglycerol synthetase (n-C12:0) | H+ + CTP + 1,2-didodecanoyl-sn-glycerol 3-phosphate → CDP-1,2-didodecanoylglycerol + Diphosphate | cytoplasm | 2.7.7.41 | G_WP_064524467__46__1 | -
PGSA120: Phosphatidylglycerol synthase (n-C12:0) | CDP-1,2-didodecanoylglycerol + Glycerol 3-phosphate → H+ + CMP + Phosphatidylglycerophosphate (didodecanoyl, n-C12:0) | cytoplasm | 2.7.8.5 | G_WP_006390551__46__1 | -
PGPP120: Phosphatidylglycerol phosphate phosphatase (n-C14:0) | H2O + Phosphatidylglycerophosphate (didodecanoyl, n-C12:0) → Phosphate + Phosphatidylglycerol (didodecanoyl, n-C12:0) | cytoplasm | 3.1.3.27 | G_WP_064525815__46__1 | -
PSSA120: Phosphatidylserine syntase (n-C12:0) | CDP-1,2-didodecanoylglycerol + L-Serine → H+ + Phosphatidylserine (didodecanoyl, n-C12:0) + CMP | cytoplasm | 2.7.8.8 | pssA | -
PSD120: Phosphatidylserine decarboxylase (n-C12:0) | H+ + Phosphatidylserine (didodecanoyl, n-C12:0) → Phosphatidylethanolamine (didodecanoyl, n-C12:0) + CO2 | cytoplasm | 4.1.1.65 | G_WP_054502583__46__1 | -
APG3PAT120: Acyl-phosphate:glycerol-3-phosphate acyltransferase (C12:0) | Glycerol 3-phosphate + Dodecanoly-phosphate (n-C12:0) → H+ + Phosphate + 1-dodecanoyl-sn-glycerol 3-phosphate | cytoplasm | - | G_WP_054502680__46__1 | -
APG3PAT180: Acyl-phosphate:glycerol-3-phosphate acyltransferase (C18:0) | Glycerol 3-phosphate + Octadecanoyl-phosphate (n-C18:0) → H+ + Phosphate + 1-octadecanoyl-sn-glycerol 3-phosphate | cytoplasm | - | G_WP_054502680__46__1 | -
AGPAT180: 1-octadecanoyl-sn-glycerol 3-phosphate O-acyltransferase (n-C18:0) | Octadecanoyl-ACP (n-C18:0ACP) + 1-octadecanoyl-sn-glycerol 3-phosphate → 1,2-dioctadecanoyl-sn-glycerol 3-phosphate + Acyl carrier protein | cytoplasm | 2.3.1.51 | G_WP_054503405__46__1 or G_WP_049071494__46__1 | -
DASYN180: CDP-diacylglycerol synthetase (n-C18:0) | H+ + CTP + 1,2-dioctadecanoyl-sn-glycerol 3-phosphate → CDP-1,2-dioctadecanoylglycerol + Diphosphate | cytoplasm | 2.7.7.41 | G_WP_064524467__46__1 | -
PSSA180: Phosphatidylserine syntase (n-C18:0) | L-Serine + CDP-1,2-dioctadecanoylglycerol → H+ + Phosphatidylserine (dioctadecanoyl, n-C18:0) + CMP | cytoplasm | 2.7.8.8 | pssA | -
PSD180: Phosphatidylserine decarboxylase (n-C18:0) | H+ + Phosphatidylserine (dioctadecanoyl, n-C18:0) → Phosphatidylethanolamine (dioctadecanoyl, n-C18:0) + CO2 | cytoplasm | 4.1.1.65 | G_WP_054502583__46__1 | -
APG3PAT161: Acyl-phosphate:glycerol-3-phosphate acyltransferase (C16:1) | Glycerol 3-phosphate + Hexadecanoyl-phosphate (n-C16:1) → H+ + Phosphate + 1-hexadec-9-enoyl-sn-glycerol 3-phosphate | cytoplasm | - | G_WP_054502680__46__1 | -
APG3PAT160: Acyl-phosphate:glycerol-3-phosphate acyltransferase (C16:0) | Glycerol 3-phosphate + Hexadecanoyl-phosphate (n-C16:0) → H+ + 1-hexadecanoyl-sn-glycerol 3-phosphate + Phosphate | cytoplasm | - | G_WP_054502680__46__1 | -
APG3PAT181: Acyl-phosphate:glycerol-3-phosphate acyltransferase (C18:1) | Glycerol 3-phosphate + Octadecanoyl-phosphate (n-C18:1) → 1-octadec-11-enoyl-sn-glycerol 3-phosphate + H+ + Phosphate | cytoplasm | - | G_WP_054502680__46__1 | -
APG3PAT141: Acyl-phosphate:glycerol-3-phosphate acyltransferase (C14:1) | Glycerol 3-phosphate + Tetradecanoyl-phosphate (n-C14:1) → H+ + Phosphate + 1-tetradec-7-enoyl-sn-glycerol 3-phosphate | cytoplasm | - | G_WP_054502680__46__1 | -
APG3PAT140: Acyl-phosphate:glycerol-3-phosphate acyltransferase (C14:0) | Glycerol 3-phosphate + Tetradecanoyl-phosphate (n-C14:0) → H+ + Phosphate + 1-tetradecanoyl-sn-glycerol 3-phosphate | cytoplasm | - | G_WP_054502680__46__1 | -
AGPAT140: 1-tetradecanoyl-sn-glycerol 3-phosphate O-acyltransferase (n-C14:0) | 1-tetradecanoyl-sn-glycerol 3-phosphate + Myristoyl-ACP (n-C14:0ACP) → 1,2-ditetradecanoyl-sn-glycerol 3-phosphate + Acyl carrier protein | cytoplasm | 2.3.1.51 | G_WP_054503405__46__1 or G_WP_049071494__46__1 | -
DASYN140: CDP-diacylglycerol synthetase (n-C14:0) | H+ + CTP + 1,2-ditetradecanoyl-sn-glycerol 3-phosphate → CDP-1,2-ditetradecanoylglycerol + Diphosphate | cytoplasm | 2.7.7.41 | G_WP_064524467__46__1 | -
G3PAT180: Glycerol-3-phosphate acyltransferase (C18:0) | Glycerol 3-phosphate + Octadecanoyl-ACP (n-C18:0ACP) → 1-octadecanoyl-sn-glycerol 3-phosphate + Acyl carrier protein | cytoplasm | 2.3.1.15 | G_WP_054502680__46__1 | -
G3PAT140: Glycerol-3-phosphate acyltransferase (C14:0) | Glycerol 3-phosphate + Myristoyl-ACP (n-C14:0ACP) → 1-tetradecanoyl-sn-glycerol 3-phosphate + Acyl carrier protein | cytoplasm | 2.3.1.15 | G_WP_054501559__46__1 | -
2AGPGAT180: 2-acyl-glycerophospho-glycerol acyltransferase (n-C18:0) | Octadecanoate (n-C18:0) + 2-Acyl-sn-glycero-3-phosphoglycerol (n-C18:0) + ATP → Diphosphate + Phosphatidylglycerol (dioctadecanoyl, n-C18:0) + AMP | cytoplasm | - | G_WP_054503391__46__1 | -
2AGPEAT180: 2-acyl-glycerophospho-ethanolamine acyltransferase (n-C18:0) | Octadecanoate (n-C18:0) + ATP + 2-Acyl-sn-glycero-3-phosphoethanolamine (n-C18:0) → Diphosphate + Phosphatidylethanolamine (dioctadecanoyl, n-C18:0) + AMP | cytoplasm | 2.3.1.40 | G_WP_064527145__46__1 or G_WP_054503075__46__1 or G_WP_064523463__46__1 or G_WP_231133088__46__1 or G_WP_064528323__46__1 or G_WP_054503391__46__1 | -
PGPP140pp: Phosphatidylglycerol phosphate phosphatase (periplasm, n-C14:0) | H2O + Phosphatidylglycerophosphate (ditetradecanoyl, n-C14:0) → Phosphatidylglycerol (ditetradecanoyl, n-C14:0) + Phosphate | periplasm | - | G_WP_064525815__46__1 | -
CLPNS140pp: Cardiolipin synthase (periplasmic, n-C14:0) | 2 Phosphatidylglycerol (ditetradecanoyl, n-C14:0) ⇌ Cardiolipin (tetratetradecanoyl, n-C14:0) + Glycerol | periplasm | - | G_WP_064524377__46__1 or G_WP_054500275__46__1 or G_WP_054503165__46__1 | -
CLPNS181pp: Cardiolipin synthase (periplasmic, n-C18:1) | 2 Phosphatidylglycerol (dioctadec-11-enoyl, n-C18:1) ⇌ Glycerol + Cardiolipin (tetraoctadec-11-enoyl, n-C18:1) | periplasm | - | G_WP_064524377__46__1 or G_WP_054503165__46__1 | -
CLPNS141pp: Cardiolipin synthase (periplasmic, n-C14:1) | 2 Phosphatidylglycerol (ditetradec-7-enoyl, n-C14:1) ⇌ Cardiolipin (tetratetradec-7-enoyl, n-C14:1) + Glycerol | periplasm | - | G_WP_064524377__46__1 or G_WP_054500275__46__1 or G_WP_054503165__46__1 | -
CLPNS161pp: Cardiolipin synthase (periplasmic, n-C16:1) | 2 Phosphatidylglycerol (dihexadec-9-enoyl, n-C16:1) ⇌ Glycerol + Cardiolipin (tetrahexadec-9-enoyl, n-C16:1) | periplasm | - | - | -
CLPNH161pp: Cardiolipin hydrolase (periplasm, n-C16:1) | H2O + Cardiolipin (tetrahexadec-9-enoyl, n-C16:1) → H+ + 1,2-dihexadec-9-enoyl-sn-glycerol 3-phosphate + Phosphatidylglycerol (dihexadec-9-enoyl, n-C16:1) | periplasm | - | - | -
CLPNS160pp: Cardiolipin synthase (periplasmic, n-C16:0) | 2 Phosphatidylglycerol (dihexadecanoyl, n-C16:0) ⇌ Glycerol + Cardiolipin (tetrahexadecanoyl, n-C16:0) | periplasm | - | G_WP_064524377__46__1 | -
CLPNS120pp: Cardiolipin synthase (periplasmic, n-C12:0) | 2 Phosphatidylglycerol (didodecanoyl, n-C12:0) ⇌ Cardiolipin (tetradodecanoyl, n-C12:0) + Glycerol | periplasm | - | G_WP_064524377__46__1 | -
CLPNS180pp: Cardiolipin synthase (periplasmic, n-C18:0) | 2 Phosphatidylglycerol (dioctadecanoyl, n-C18:0) ⇌ Glycerol + Cardiolipin (tetraoctadecanoyl, n-C18:0) | periplasm | - | G_WP_064524377__46__1 | -
PGPP141pp: Phosphatidylglycerol phosphate phosphatase (periplasm, n-C14:1) | H2O + Phosphatidylglycerophosphate (ditetradec-7-enoyl, n-C14:1) → Phosphatidylglycerol (ditetradec-7-enoyl, n-C14:1) + Phosphate | periplasm | - | G_WP_064525815__46__1 | -
PLIPA2G141pp: Phospholipase A2 (phosphatidylglycerol, n-C14:1) (periplasm) | H2O + Phosphatidylglycerol (ditetradec-7-enoyl, n-C14:1) → H+ + Tetradecenoate (n-C14:1) + 1-Acyl-sn-glycero-3-phosphoglycerol (n-C14:1) | periplasm | - | G_WP_064527269__46__1 | -
LPLIPAL1G141pp: Lysophospholipase L1 (2-acylglycerophosphoglycerol, n-C14:1) (periplasm) | H2O + 1-Acyl-sn-glycero-3-phosphoglycerol (n-C14:1) → H+ + Tetradecenoate (n-C14:1) + Glycerophosphoglycerol | periplasm | - | G_WP_081273370__46__1 | -
GPDDA4pp: Glycerophosphodiester phosphodiesterase (Glycerophosphoglycerol) | H2O + Glycerophosphoglycerol → H+ + Glycerol + Glycerol 3-phosphate | periplasm | 3.1.4.46 | G_WP_006388171__46__1 | -
PGPP160pp: Phosphatidylglycerol phosphate phosphatase (periplasm, n-C16:0) | H2O + Phosphatidylglycerophosphate (dihexadecanoyl, n-C16:0) → Phosphatidylglycerol (dihexadecanoyl, n-C16:0) + Phosphate | periplasm | 3.1.3.27 | G_WP_064525815__46__1 | -
PGPP180pp: Phosphatidylglycerol phosphate phosphatase (periplasm, n-C18:0) | H2O + Phosphatidylglycerophosphate (dioctadecanoyl, n-C18:0) → Phosphatidylglycerol (dioctadecanoyl, n-C18:0) + Phosphate | periplasm | 3.1.3.27 | G_WP_064525815__46__1 | -
LPLIPAL2A141: Lysophospholipase L2 (2-acylglycerophosphotidate, n-C14:1) | 2-tetradec-7-enoyl-sn-glycerol 3-phosphate + H2O → 2 H+ + Glycerol 3-phosphate + Tetradecenoate (n-C14:1) | cytoplasm | 3.1.1.5 | G_WP_175143723__46__1 | -
2AGPEAT141: 2-acyl-glycerophospho-ethanolamine acyltransferase (n-C14:1) | ATP + Tetradecenoate (n-C14:1) + 2-Acyl-sn-glycero-3-phosphoethanolamine (n-C14:1) → Phosphatidylethanolamine (ditetradec-7-enoyl, n-C14:1) + Diphosphate + AMP | cytoplasm | - | G_WP_054503391__46__1 | -
2AGPGAT141: 2-acyl-glycerophospho-glycerol acyltransferase (n-C14:1) | ATP + 2-Acyl-sn-glycero-3-phosphoglycerol (n-C14:1) + Tetradecenoate (n-C14:1) → Diphosphate + Phosphatidylglycerol (ditetradec-7-enoyl, n-C14:1) + AMP | cytoplasm | - | G_WP_064527145__46__1 or G_WP_054503075__46__1 or G_WP_064523463__46__1 or G_WP_231133088__46__1 or G_WP_064528323__46__1 or G_WP_054503391__46__1 | -